One subsystem of OCT_reduced_model_CF_WT_P2_Bio141 (LewisLabUCSD/iCHO3K), a genome-scale metabolic model of an organism or community that the file does not name: 722 reactions and 143 genes (part 4 of 5).

434. Y+LAT2 Utilized transport
   ornithine [cytosol] + sodium [extracellular space] + l-isoleucine [extracellular space] -> ornithine [extracellular space] + l-isoleucine [cytosol] + sodium [cytosol]
   Genes: Slc7a6 and Slc3a2

435. Amino Acid-Polyamine-Organocation (APC) TCDB:2.A.3.8.15
   l-isoleucine [cytosol] + l-argininium(1+) [extracellular space] -> l-argininium(1+) [cytosol] + l-isoleucine [extracellular space]
   Genes: (Slc7a6 or Slc7a9) and Slc3a2

436. Y+LAT2 Utilized transport
   l-histidine [cytosol] + sodium [extracellular space] + l-isoleucine [extracellular space] -> l-isoleucine [cytosol] + sodium [cytosol] + l-histidine [extracellular space]
   Genes: Slc7a6 and Slc3a2

437. Amino Acid-Polyamine-Organocation (APC) TCDB:2.A.3.8.15
   ornithine [extracellular space] + l-isoleucine [cytosol] -> ornithine [cytosol] + l-isoleucine [extracellular space]
   Genes: (Slc7a6 or Slc7a9) and Slc3a2

438. Y+LAT2 Utilized transport
   l-citrulline [cytosol] + sodium [extracellular space] + l-isoleucine [extracellular space] -> l-isoleucine [cytosol] + sodium [cytosol] + l-citrulline [extracellular space]
   Genes: Slc7a6 and Slc3a2

439. Y+LAT2 Utilized transport
   ornithine [cytosol] + sodium [extracellular space] + l-methionine [extracellular space] -> ornithine [extracellular space] + l-methionine [cytosol] + sodium [cytosol]
   Genes: Slc7a6 and Slc3a2

440. Y+LAT2 Utilized transport
   l-methionine [cytosol] + sodium [extracellular space] + l-serine [extracellular space] -> l-serine [cytosol] + sodium [cytosol] + l-methionine [extracellular space]
   Genes: Slc7a6 and Slc3a2

441. Y+LAT2 Utilized transport
   l-serine [cytosol] + sodium [extracellular space] + l-methionine [extracellular space] -> l-methionine [cytosol] + sodium [cytosol] + l-serine [extracellular space]
   Genes: Slc7a6 and Slc3a2

442. Y+LAT2 Utilized transport
   l-methionine [cytosol] + sodium [extracellular space] + l-tryptophan [extracellular space] -> l-tryptophan [cytosol] + sodium [cytosol] + l-methionine [extracellular space]
   Genes: Slc7a6 and Slc3a2

443. Y+LAT2 Utilized transport
   l-tryptophan [cytosol] + sodium [extracellular space] + l-methionine [extracellular space] -> l-methionine [cytosol] + sodium [cytosol] + l-tryptophan [extracellular space]
   Genes: Slc7a6 and Slc3a2

444. Y+LAT2 Utilized transport
   l-methionine [cytosol] + sodium [extracellular space] + l-phenylalanine [extracellular space] -> l-phenylalanine [cytosol] + sodium [cytosol] + l-methionine [extracellular space]
   Genes: Slc7a6 and Slc3a2

445. Y+LAT2 Utilized transport
   l-phenylalanine [cytosol] + sodium [extracellular space] + l-methionine [extracellular space] -> l-methionine [cytosol] + sodium [cytosol] + l-phenylalanine [extracellular space]
   Genes: Slc7a6 and Slc3a2

446. Y+LAT2 Utilized transport
   l-methionine [cytosol] + sodium [extracellular space] + l-tyrosine [extracellular space] -> l-tyrosine [cytosol] + sodium [cytosol] + l-methionine [extracellular space]
   Genes: Slc7a6 and Slc3a2

447. Y+LAT2 Utilized transport
   l-tyrosine [cytosol] + sodium [extracellular space] + l-methionine [extracellular space] -> l-methionine [cytosol] + sodium [cytosol] + l-tyrosine [extracellular space]
   Genes: Slc7a6 and Slc3a2

448. Y+LAT2 Utilized transport
   l-methionine [cytosol] + l-leucine [extracellular space] + sodium [extracellular space] -> l-leucine [cytosol] + sodium [cytosol] + l-methionine [extracellular space]
   Genes: Slc7a6 and Slc3a2

449. Amino Acid-Polyamine-Organocation (APC) TCDB:2.A.3.8.1
   l-leucine [cytosol] + l-serine [extracellular space] <-> l-serine [cytosol] + l-leucine [extracellular space]
   Genes: Slc7a5

450. L-leucine transport in via sodium symport
   l-leucine [extracellular space] + sodium [extracellular space] -> l-leucine [cytosol] + sodium [cytosol]
   Genes: Slc38a2

451. Amino Acid-Polyamine-Organocation (APC) TCDB:2.A.3.8.1
   l-leucine [cytosol] + l-tryptophan [extracellular space] <-> l-tryptophan [cytosol] + l-leucine [extracellular space]
   Genes: Slc7a5

452. Amino Acid-Polyamine-Organocation (APC) TCDB:2.A.3.8.1
   l-leucine [cytosol] + l-tyrosine [extracellular space] <-> l-tyrosine [cytosol] + l-leucine [extracellular space]
   Genes: Slc7a5

453. Amino Acid-Polyamine-Organocation (APC) TCDB:2.A.3.8.1
   l-proline [cytosol] + l-leucine [extracellular space] <-> l-leucine [cytosol] + l-proline [extracellular space]
   Genes: Slc7a5 and Slc3a2

454. Amino Acid-Polyamine-Organocation (APC) TCDB:2.A.3.8.1
   l-threonine [cytosol] + l-leucine [extracellular space] <-> l-leucine [cytosol] + l-threonine [extracellular space]
   Genes: Slc7a5 and Slc3a2

455. Y+LAT2 Utilized transport
   l-leucine [cytosol] + sodium [extracellular space] + l-serine [extracellular space] -> l-serine [cytosol] + l-leucine [extracellular space] + sodium [cytosol]
   Genes: Slc7a6 and Slc3a2

456. Y+LAT2 Utilized transport
   l-serine [cytosol] + l-leucine [extracellular space] + sodium [extracellular space] -> l-leucine [cytosol] + sodium [cytosol] + l-serine [extracellular space]
   Genes: Slc7a6 and Slc3a2

457. Y+LAT2 Utilized transport
   l-leucine [cytosol] + sodium [extracellular space] + l-methionine [extracellular space] -> l-methionine [cytosol] + l-leucine [extracellular space] + sodium [cytosol]
   Genes: Slc7a6 and Slc3a2

458. Y+LAT2 Utilized transport
   l-tryptophan [cytosol] + l-leucine [extracellular space] + sodium [extracellular space] -> l-leucine [cytosol] + sodium [cytosol] + l-tryptophan [extracellular space]
   Genes: Slc7a6 and Slc3a2

459. Y+LAT2 Utilized transport
   l-leucine [cytosol] + sodium [extracellular space] + l-tryptophan [extracellular space] -> l-tryptophan [cytosol] + l-leucine [extracellular space] + sodium [cytosol]
   Genes: Slc7a6 and Slc3a2

460. Y+LAT2 Utilized transport
   l-phenylalanine [cytosol] + l-leucine [extracellular space] + sodium [extracellular space] -> l-leucine [cytosol] + sodium [cytosol] + l-phenylalanine [extracellular space]
   Genes: Slc7a6 and Slc3a2

461. Y+LAT2 Utilized transport
   l-leucine [cytosol] + sodium [extracellular space] + l-phenylalanine [extracellular space] -> l-phenylalanine [cytosol] + l-leucine [extracellular space] + sodium [cytosol]
   Genes: Slc7a6 and Slc3a2

462. Y+LAT2 Utilized transport
   l-tyrosine [cytosol] + l-leucine [extracellular space] + sodium [extracellular space] -> l-leucine [cytosol] + sodium [cytosol] + l-tyrosine [extracellular space]
   Genes: Slc7a6 and Slc3a2

463. Y+LAT2 Utilized transport
   l-leucine [cytosol] + sodium [extracellular space] + l-tyrosine [extracellular space] -> l-tyrosine [cytosol] + l-leucine [extracellular space] + sodium [cytosol]
   Genes: Slc7a6 and Slc3a2

464. Y+LAT2 Utilized transport
   l-proline [cytosol] + l-leucine [extracellular space] + sodium [extracellular space] -> l-leucine [cytosol] + sodium [cytosol] + l-proline [extracellular space]
   Genes: Slc7a6 and Slc3a2

465. Y+LAT2 Utilized transport
   l-leucine [cytosol] + sodium [extracellular space] + l-proline [extracellular space] -> l-proline [cytosol] + l-leucine [extracellular space] + sodium [cytosol]
   Genes: Slc7a6 and Slc3a2

466. Y+LAT2 Utilized transport
   l-valine [cytosol] + l-leucine [extracellular space] + sodium [extracellular space] -> l-leucine [cytosol] + sodium [cytosol] + l-valine [extracellular space]
   Genes: Slc7a6 and Slc3a2

467. Y+LAT2 Utilized transport
   l-leucine [cytosol] + sodium [extracellular space] + l-valine [extracellular space] -> l-valine [cytosol] + l-leucine [extracellular space] + sodium [cytosol]
   Genes: Slc7a6 and Slc3a2

468. Y+LAT2 Utilized transport
   l-threonine [cytosol] + l-leucine [extracellular space] + sodium [extracellular space] -> l-leucine [cytosol] + sodium [cytosol] + l-threonine [extracellular space]
   Genes: Slc7a6 and Slc3a2

469. Y+LAT2 Utilized transport
   l-leucine [cytosol] + sodium [extracellular space] + l-threonine [extracellular space] -> l-threonine [cytosol] + l-leucine [extracellular space] + sodium [cytosol]
   Genes: Slc7a6 and Slc3a2

470. L-serine/L-threonine Na-dependent exchange (Ser-L in)
   l-threonine [cytosol] + sodium [extracellular space] + l-serine [extracellular space] -> l-serine [cytosol] + sodium [cytosol] + l-threonine [extracellular space]
   Genes: Slc1a5

471. L-serine/L-threonine Na-dependent exchange (Thr-L in)
   l-serine [cytosol] + sodium [extracellular space] + l-threonine [extracellular space] -> l-threonine [cytosol] + sodium [cytosol] + l-serine [extracellular space]
   Genes: Slc1a5

472. L-serine via sodium symport
   sodium [extracellular space] + l-serine [extracellular space] -> l-serine [cytosol] + sodium [cytosol]
   Genes: Slc38a1 or Slc38a2 or Slc38a4

473. Amino Acid-Polyamine-Organocation (APC) TCDB:2.A.3.8.1
   l-tryptophan [cytosol] + l-serine [extracellular space] <-> l-serine [cytosol] + l-tryptophan [extracellular space]
   Genes: Slc7a5

474. Amino Acid-Polyamine-Organocation (APC) TCDB:2.A.3.8.1
   l-tyrosine [cytosol] + l-serine [extracellular space] <-> l-serine [cytosol] + l-tyrosine [extracellular space]
   Genes: Slc7a5

475. Amino Acid-Polyamine-Organocation (APC) TCDB:2.A.3.8.1
   l-proline [cytosol] + l-serine [extracellular space] <-> l-serine [cytosol] + l-proline [extracellular space]
   Genes: Slc7a5

476. Na+/Proline-L symporter
   sodium [extracellular space] + l-proline [extracellular space] -> l-proline [cytosol] + sodium [cytosol]
   Genes: Slc38a1 or Slc38a2 or Slc38a4

477. Amino Acid-Polyamine-Organocation (APC) TCDB:2.A.3.8.1
   l-proline [cytosol] + l-tryptophan [extracellular space] <-> l-tryptophan [cytosol] + l-proline [extracellular space]
   Genes: Slc7a5

478. Amino Acid-Polyamine-Organocation (APC) TCDB:2.A.3.8.1
   l-proline [cytosol] + l-phenylalanine [extracellular space] <-> l-phenylalanine [cytosol] + l-proline [extracellular space]
   Genes: Slc7a5

479. Y+LAT2 Utilized transport
   l-phenylalanine [cytosol] + sodium [extracellular space] + l-serine [extracellular space] -> l-serine [cytosol] + sodium [cytosol] + l-phenylalanine [extracellular space]
   Genes: Slc7a6 and Slc3a2

480. L-phenylalanine transport in via sodium symport
   sodium [extracellular space] + l-phenylalanine [extracellular space] -> l-phenylalanine [cytosol] + sodium [cytosol]
   Genes: Slc38a2

481. Y+LAT2 Utilized transport
   l-phenylalanine [cytosol] + sodium [extracellular space] + l-tryptophan [extracellular space] -> l-tryptophan [cytosol] + sodium [cytosol] + l-phenylalanine [extracellular space]
   Genes: Slc7a6 and Slc3a2

482. Y+LAT2 Utilized transport
   l-serine [cytosol] + sodium [extracellular space] + l-phenylalanine [extracellular space] -> l-phenylalanine [cytosol] + sodium [cytosol] + l-serine [extracellular space]
   Genes: Slc7a6 and Slc3a2

483. Y+LAT2 Utilized transport
   l-phenylalanine [cytosol] + sodium [extracellular space] + l-tyrosine [extracellular space] -> l-tyrosine [cytosol] + sodium [cytosol] + l-phenylalanine [extracellular space]
   Genes: Slc7a6 and Slc3a2

484. Y+LAT2 Utilized transport
   l-tryptophan [cytosol] + sodium [extracellular space] + l-phenylalanine [extracellular space] -> l-phenylalanine [cytosol] + sodium [cytosol] + l-tryptophan [extracellular space]
   Genes: Slc7a6 and Slc3a2

485. Y+LAT2 Utilized transport
   l-phenylalanine [cytosol] + sodium [extracellular space] + l-proline [extracellular space] -> l-proline [cytosol] + sodium [cytosol] + l-phenylalanine [extracellular space]
   Genes: Slc7a6 and Slc3a2

486. Y+LAT2 Utilized transport
   l-tyrosine [cytosol] + sodium [extracellular space] + l-phenylalanine [extracellular space] -> l-phenylalanine [cytosol] + sodium [cytosol] + l-tyrosine [extracellular space]
   Genes: Slc7a6 and Slc3a2

487. Y+LAT2 Utilized transport
   l-phenylalanine [cytosol] + sodium [extracellular space] + l-valine [extracellular space] -> l-valine [cytosol] + sodium [cytosol] + l-phenylalanine [extracellular space]
   Genes: Slc7a6 and Slc3a2

488. Y+LAT2 Utilized transport
   l-proline [cytosol] + sodium [extracellular space] + l-phenylalanine [extracellular space] -> l-phenylalanine [cytosol] + sodium [cytosol] + l-proline [extracellular space]
   Genes: Slc7a6 and Slc3a2

489. Y+LAT2 Utilized transport
   l-phenylalanine [cytosol] + sodium [extracellular space] + l-threonine [extracellular space] -> l-threonine [cytosol] + sodium [cytosol] + l-phenylalanine [extracellular space]
   Genes: Slc7a6 and Slc3a2

490. Y+LAT2 Utilized transport
   l-valine [cytosol] + sodium [extracellular space] + l-phenylalanine [extracellular space] -> l-phenylalanine [cytosol] + sodium [cytosol] + l-valine [extracellular space]
   Genes: Slc7a6 and Slc3a2

491. Amino Acid-Polyamine-Organocation (APC) TCDB:2.A.3.8.15
   l-phenylalanine [cytosol] + l-lysinium(1+) [extracellular space] -> l-lysinium(1+) [cytosol] + l-phenylalanine [extracellular space]
   Genes: (Slc7a6 or Slc7a9) and Slc3a2

492. Y+LAT2 Utilized transport
   l-lysinium(1+) [cytosol] + sodium [extracellular space] + l-methionine [extracellular space] -> l-methionine [cytosol] + sodium [cytosol] + l-lysinium(1+) [extracellular space]
   Genes: Slc7a6 and Slc3a2

493. Amino Acid-Polyamine-Organocation (APC) TCDB:2.A.3.8.15
   l-serine [cytosol] + l-lysinium(1+) [extracellular space] -> l-lysinium(1+) [cytosol] + l-serine [extracellular space]
   Genes: (Slc7a6 or Slc7a9) and Slc3a2

494. Y+LAT2 Utilized transport
   l-lysinium(1+) [cytosol] + sodium [extracellular space] + l-tryptophan [extracellular space] -> l-tryptophan [cytosol] + sodium [cytosol] + l-lysinium(1+) [extracellular space]
   Genes: Slc7a6 and Slc3a2

495. Amino Acid-Polyamine-Organocation (APC) TCDB:2.A.3.8.15
   l-methionine [cytosol] + l-lysinium(1+) [extracellular space] -> l-lysinium(1+) [cytosol] + l-methionine [extracellular space]
   Genes: (Slc7a6 or Slc7a9) and Slc3a2

496. Y+LAT2 Utilized transport
   l-lysinium(1+) [cytosol] + sodium [extracellular space] + l-phenylalanine [extracellular space] -> l-phenylalanine [cytosol] + sodium [cytosol] + l-lysinium(1+) [extracellular space]
   Genes: Slc7a6 and Slc3a2

497. Amino Acid-Polyamine-Organocation (APC) TCDB:2.A.3.8.15
   l-tryptophan [cytosol] + l-lysinium(1+) [extracellular space] -> l-lysinium(1+) [cytosol] + l-tryptophan [extracellular space]
   Genes: (Slc7a6 or Slc7a9) and Slc3a2

498. Y+LAT2 Utilized transport
   l-lysinium(1+) [cytosol] + sodium [extracellular space] + l-tyrosine [extracellular space] -> l-tyrosine [cytosol] + sodium [cytosol] + l-lysinium(1+) [extracellular space]
   Genes: Slc7a6 and Slc3a2

499. Amino Acid-Polyamine-Organocation (APC) TCDB:2.A.3.8.15
   l-tyrosine [cytosol] + l-lysinium(1+) [extracellular space] -> l-lysinium(1+) [cytosol] + l-tyrosine [extracellular space]
   Genes: (Slc7a6 or Slc7a9) and Slc3a2

500. Y+LAT2 Utilized transport
   l-lysinium(1+) [cytosol] + sodium [extracellular space] + l-proline [extracellular space] -> l-proline [cytosol] + sodium [cytosol] + l-lysinium(1+) [extracellular space]
   Genes: Slc7a6 and Slc3a2

501. Amino Acid-Polyamine-Organocation (APC) TCDB:2.A.3.8.15
   l-leucine [cytosol] + l-lysinium(1+) [extracellular space] -> l-lysinium(1+) [cytosol] + l-leucine [extracellular space]
   Genes: (Slc7a6 or Slc7a9) and Slc3a2

502. Y+LAT2 Utilized transport
   l-lysinium(1+) [cytosol] + sodium [extracellular space] + l-valine [extracellular space] -> l-valine [cytosol] + sodium [cytosol] + l-lysinium(1+) [extracellular space]
   Genes: Slc7a6 and Slc3a2

503. Amino Acid-Polyamine-Organocation (APC) TCDB:2.A.3.8.15
   l-proline [cytosol] + l-lysinium(1+) [extracellular space] -> l-lysinium(1+) [cytosol] + l-proline [extracellular space]
   Genes: (Slc7a6 or Slc7a9) and Slc3a2

504. Y+LAT2 Utilized transport
   l-lysinium(1+) [cytosol] + sodium [extracellular space] + l-threonine [extracellular space] -> l-threonine [cytosol] + sodium [cytosol] + l-lysinium(1+) [extracellular space]
   Genes: Slc7a6 and Slc3a2

505. Amino Acid-Polyamine-Organocation (APC) TCDB:2.A.3.8.15
   l-valine [cytosol] + l-lysinium(1+) [extracellular space] -> l-lysinium(1+) [cytosol] + l-valine [extracellular space]
   Genes: (Slc7a6 or Slc7a9) and Slc3a2

506. Amino Acid-Polyamine-Organocation (APC) TCDB:2.A.3.8.1
   l-valine [cytosol] + l-serine [extracellular space] <-> l-serine [cytosol] + l-valine [extracellular space]
   Genes: Slc7a5

507. Amino Acid-Polyamine-Organocation (APC) TCDB:2.A.3.8.1
   l-threonine [cytosol] + l-serine [extracellular space] <-> l-serine [cytosol] + l-threonine [extracellular space]
   Genes: Slc7a5

508. Y+LAT2 Utilized transport
   l-serine [cytosol] + sodium [extracellular space] + l-tryptophan [extracellular space] -> l-tryptophan [cytosol] + sodium [cytosol] + l-serine [extracellular space]
   Genes: Slc7a6 and Slc3a2

509. Y+LAT2 Utilized transport
   l-tryptophan [cytosol] + sodium [extracellular space] + l-serine [extracellular space] -> l-serine [cytosol] + sodium [cytosol] + l-tryptophan [extracellular space]
   Genes: Slc7a6 and Slc3a2

510. Y+LAT2 Utilized transport
   l-serine [cytosol] + sodium [extracellular space] + l-tyrosine [extracellular space] -> l-tyrosine [cytosol] + sodium [cytosol] + l-serine [extracellular space]
   Genes: Slc7a6 and Slc3a2

511. Y+LAT2 Utilized transport
   l-tyrosine [cytosol] + sodium [extracellular space] + l-serine [extracellular space] -> l-serine [cytosol] + sodium [cytosol] + l-tyrosine [extracellular space]
   Genes: Slc7a6 and Slc3a2

512. Y+LAT2 Utilized transport
   l-serine [cytosol] + sodium [extracellular space] + l-proline [extracellular space] -> l-proline [cytosol] + sodium [cytosol] + l-serine [extracellular space]
   Genes: Slc7a6 and Slc3a2

513. Amino Acid-Polyamine-Organocation (APC) TCDB:2.A.3.8.1
   l-proline [cytosol] + l-tyrosine [extracellular space] <-> l-tyrosine [cytosol] + l-proline [extracellular space]
   Genes: Slc7a5

514. Amino Acid-Polyamine-Organocation (APC) TCDB:2.A.3.8.1
   l-valine [cytosol] + l-proline [extracellular space] <-> l-proline [cytosol] + l-valine [extracellular space]
   Genes: Slc7a5 and Slc3a2

515. Amino Acid-Polyamine-Organocation (APC) TCDB:2.A.3.8.1
   l-threonine [cytosol] + l-proline [extracellular space] <-> l-proline [cytosol] + l-threonine [extracellular space]
   Genes: Slc7a5 and Slc3a2

516. Y+LAT2 Utilized transport
   l-proline [cytosol] + sodium [extracellular space] + l-serine [extracellular space] -> l-serine [cytosol] + sodium [cytosol] + l-proline [extracellular space]
   Genes: Slc7a6 and Slc3a2

517. Y+LAT2 Utilized transport
   l-methionine [cytosol] + sodium [extracellular space] + l-proline [extracellular space] -> l-proline [cytosol] + sodium [cytosol] + l-methionine [extracellular space]
   Genes: Slc7a6 and Slc3a2

518. Y+LAT2 Utilized transport
   l-proline [cytosol] + sodium [extracellular space] + l-methionine [extracellular space] -> l-methionine [cytosol] + sodium [cytosol] + l-proline [extracellular space]
   Genes: Slc7a6 and Slc3a2

519. Y+LAT2 Utilized transport
   l-methionine [cytosol] + sodium [extracellular space] + l-valine [extracellular space] -> l-valine [cytosol] + sodium [cytosol] + l-methionine [extracellular space]
   Genes: Slc7a6 and Slc3a2

520. Y+LAT2 Utilized transport
   l-valine [cytosol] + sodium [extracellular space] + l-methionine [extracellular space] -> l-methionine [cytosol] + sodium [cytosol] + l-valine [extracellular space]
   Genes: Slc7a6 and Slc3a2

521. Y+LAT2 Utilized transport
   l-methionine [cytosol] + sodium [extracellular space] + l-threonine [extracellular space] -> l-threonine [cytosol] + sodium [cytosol] + l-methionine [extracellular space]
   Genes: Slc7a6 and Slc3a2

522. Y+LAT2 Utilized transport
   l-threonine [cytosol] + sodium [extracellular space] + l-methionine [extracellular space] -> l-methionine [cytosol] + sodium [cytosol] + l-threonine [extracellular space]
   Genes: Slc7a6 and Slc3a2

523. L-threonine via sodium symport
   sodium [extracellular space] + l-threonine [extracellular space] -> l-threonine [cytosol] + sodium [cytosol]
   Genes: Slc38a1 or Slc38a2 or Slc38a4

524. Amino Acid-Polyamine-Organocation (APC) TCDB:2.A.3.8.1
   l-threonine [cytosol] + l-tryptophan [extracellular space] <-> l-tryptophan [cytosol] + l-threonine [extracellular space]
   Genes: Slc7a5

525. Amino Acid-Polyamine-Organocation (APC) TCDB:2.A.3.8.1
   l-threonine [cytosol] + l-tyrosine [extracellular space] <-> l-tyrosine [cytosol] + l-threonine [extracellular space]
   Genes: Slc7a5

526. Amino Acid-Polyamine-Organocation (APC) TCDB:2.A.3.8.1
   l-threonine [cytosol] + l-valine [extracellular space] <-> l-valine [cytosol] + l-threonine [extracellular space]
   Genes: Slc7a5 and Slc3a2

527. Y+LAT2 Utilized transport
   l-tryptophan [cytosol] + sodium [extracellular space] + l-threonine [extracellular space] -> l-threonine [cytosol] + sodium [cytosol] + l-tryptophan [extracellular space]
   Genes: Slc7a6 and Slc3a2

528. Y+LAT2 Utilized transport
   l-threonine [cytosol] + sodium [extracellular space] + l-tryptophan [extracellular space] -> l-tryptophan [cytosol] + sodium [cytosol] + l-threonine [extracellular space]
   Genes: Slc7a6 and Slc3a2

529. Y+LAT2 Utilized transport
   l-tyrosine [cytosol] + sodium [extracellular space] + l-threonine [extracellular space] -> l-threonine [cytosol] + sodium [cytosol] + l-tyrosine [extracellular space]
   Genes: Slc7a6 and Slc3a2

530. Y+LAT2 Utilized transport
   l-threonine [cytosol] + sodium [extracellular space] + l-phenylalanine [extracellular space] -> l-phenylalanine [cytosol] + sodium [cytosol] + l-threonine [extracellular space]
   Genes: Slc7a6 and Slc3a2

531. Amino Acid-Polyamine-Organocation (APC) TCDB:2.A.3.8.15
   ornithine [extracellular space] + l-phenylalanine [cytosol] -> ornithine [cytosol] + l-phenylalanine [extracellular space]
   Genes: (Slc7a6 or Slc7a9) and Slc3a2

532. Y+LAT2 Utilized transport
   ornithine [cytosol] + sodium [extracellular space] + l-tryptophan [extracellular space] -> ornithine [extracellular space] + l-tryptophan [cytosol] + sodium [cytosol]
   Genes: Slc7a6 and Slc3a2

533. Amino Acid-Polyamine-Organocation (APC) TCDB:2.A.3.8.15
   ornithine [extracellular space] + l-tryptophan [cytosol] -> ornithine [cytosol] + l-tryptophan [extracellular space]
   Genes: (Slc7a6 or Slc7a9) and Slc3a2

534. Y+LAT2 Utilized transport
   ornithine [cytosol] + sodium [extracellular space] + l-phenylalanine [extracellular space] -> ornithine [extracellular space] + l-phenylalanine [cytosol] + sodium [cytosol]
   Genes: Slc7a6 and Slc3a2

535. Amino Acid-Polyamine-Organocation (APC) TCDB:2.A.3.8.15
   ornithine [extracellular space] + l-tyrosine [cytosol] -> ornithine [cytosol] + l-tyrosine [extracellular space]
   Genes: (Slc7a6 or Slc7a9) and Slc3a2

536. Y+LAT2 Utilized transport
   ornithine [cytosol] + sodium [extracellular space] + l-tyrosine [extracellular space] -> ornithine [extracellular space] + l-tyrosine [cytosol] + sodium [cytosol]
   Genes: Slc7a6 and Slc3a2

537. Amino Acid-Polyamine-Organocation (APC) TCDB:2.A.3.8.15
   ornithine [extracellular space] + l-proline [cytosol] -> ornithine [cytosol] + l-proline [extracellular space]
   Genes: (Slc7a6 or Slc7a9) and Slc3a2

538. Y+LAT2 Utilized transport
   ornithine [cytosol] + sodium [extracellular space] + l-proline [extracellular space] -> ornithine [extracellular space] + l-proline [cytosol] + sodium [cytosol]
   Genes: Slc7a6 and Slc3a2

539. Amino Acid-Polyamine-Organocation (APC) TCDB:2.A.3.8.15
   ornithine [extracellular space] + l-valine [cytosol] -> ornithine [cytosol] + l-valine [extracellular space]
   Genes: (Slc7a6 or Slc7a9) and Slc3a2

540. Y+LAT2 Utilized transport
   ornithine [cytosol] + sodium [extracellular space] + l-valine [extracellular space] -> ornithine [extracellular space] + l-valine [cytosol] + sodium [cytosol]
   Genes: Slc7a6 and Slc3a2

541. Amino Acid-Polyamine-Organocation (APC) TCDB:2.A.3.8.15
   ornithine [extracellular space] + l-threonine [cytosol] -> ornithine [cytosol] + l-threonine [extracellular space]
   Genes: (Slc7a6 or Slc7a9) and Slc3a2

542. Y+LAT2 Utilized transport
   ornithine [cytosol] + sodium [extracellular space] + l-threonine [extracellular space] -> ornithine [extracellular space] + l-threonine [cytosol] + sodium [cytosol]
   Genes: Slc7a6 and Slc3a2

543. Y+LAT2 Utilized transport
   l-threonine [cytosol] + sodium [extracellular space] + l-tyrosine [extracellular space] -> l-tyrosine [cytosol] + sodium [cytosol] + l-threonine [extracellular space]
   Genes: Slc7a6 and Slc3a2

544. Y+LAT2 Utilized transport
   l-proline [cytosol] + sodium [extracellular space] + l-threonine [extracellular space] -> l-threonine [cytosol] + sodium [cytosol] + l-proline [extracellular space]
   Genes: Slc7a6 and Slc3a2

545. Y+LAT2 Utilized transport
   l-tryptophan [cytosol] + sodium [extracellular space] + l-proline [extracellular space] -> l-proline [cytosol] + sodium [cytosol] + l-tryptophan [extracellular space]
   Genes: Slc7a6 and Slc3a2

546. Y+LAT2 Utilized transport
   l-proline [cytosol] + sodium [extracellular space] + l-tryptophan [extracellular space] -> l-tryptophan [cytosol] + sodium [cytosol] + l-proline [extracellular space]
   Genes: Slc7a6 and Slc3a2

547. Y+LAT2 Utilized transport
   l-tyrosine [cytosol] + sodium [extracellular space] + l-proline [extracellular space] -> l-proline [cytosol] + sodium [cytosol] + l-tyrosine [extracellular space]
   Genes: Slc7a6 and Slc3a2

548. Y+LAT2 Utilized transport
   l-proline [cytosol] + sodium [extracellular space] + l-tyrosine [extracellular space] -> l-tyrosine [cytosol] + sodium [cytosol] + l-proline [extracellular space]
   Genes: Slc7a6 and Slc3a2

549. Y+LAT2 Utilized transport
   l-valine [cytosol] + sodium [extracellular space] + l-proline [extracellular space] -> l-proline [cytosol] + sodium [cytosol] + l-valine [extracellular space]
   Genes: Slc7a6 and Slc3a2

550. Y+LAT2 Utilized transport
   l-proline [cytosol] + sodium [extracellular space] + l-valine [extracellular space] -> l-valine [cytosol] + sodium [cytosol] + l-proline [extracellular space]
   Genes: Slc7a6 and Slc3a2

551. Y+LAT2 Utilized transport
   l-threonine [cytosol] + sodium [extracellular space] + l-proline [extracellular space] -> l-proline [cytosol] + sodium [cytosol] + l-threonine [extracellular space]
   Genes: Slc7a6 and Slc3a2

552. Y+LAT2 Utilized transport
   l-valine [cytosol] + sodium [extracellular space] + l-threonine [extracellular space] -> l-threonine [cytosol] + sodium [cytosol] + l-valine [extracellular space]
   Genes: Slc7a6 and Slc3a2

553. Y+LAT2 Utilized transport
   l-threonine [cytosol] + sodium [extracellular space] + l-valine [extracellular space] -> l-valine [cytosol] + sodium [cytosol] + l-threonine [extracellular space]
   Genes: Slc7a6 and Slc3a2

554. Y+LAT2 Utilized transport
   l-histidine [cytosol] + sodium [extracellular space] + l-threonine [extracellular space] -> l-threonine [cytosol] + sodium [cytosol] + l-histidine [extracellular space]
   Genes: Slc7a6 and Slc3a2

555. Amino Acid-Polyamine-Organocation (APC) TCDB:2.A.3.8.15
   l-threonine [cytosol] + l-lysinium(1+) [extracellular space] -> l-lysinium(1+) [cytosol] + l-threonine [extracellular space]
   Genes: (Slc7a6 or Slc7a9) and Slc3a2

556. Amino Acid-Polyamine-Organocation (APC) TCDB:2.A.3.8.15
   l-threonine [cytosol] + l-argininium(1+) [extracellular space] -> l-argininium(1+) [cytosol] + l-threonine [extracellular space]
   Genes: (Slc7a6 or Slc7a9) and Slc3a2

557. Amino Acid-Polyamine-Organocation (APC) TCDB:2.A.3.8.1
   l-valine [cytosol] + l-tryptophan [extracellular space] <-> l-tryptophan [cytosol] + l-valine [extracellular space]
   Genes: Slc7a5

558. Amino Acid-Polyamine-Organocation (APC) TCDB:2.A.3.8.1
   l-tyrosine [cytosol] + l-tryptophan [extracellular space] <-> l-tryptophan [cytosol] + l-tyrosine [extracellular space]
   Genes: Slc7a5

559. Y+LAT2 Utilized transport
   l-tryptophan [cytosol] + sodium [extracellular space] + l-tyrosine [extracellular space] -> l-tyrosine [cytosol] + sodium [cytosol] + l-tryptophan [extracellular space]
   Genes: Slc7a6 and Slc3a2

560. Y+LAT2 Utilized transport
   l-tyrosine [cytosol] + sodium [extracellular space] + l-tryptophan [extracellular space] -> l-tryptophan [cytosol] + sodium [cytosol] + l-tyrosine [extracellular space]
   Genes: Slc7a6 and Slc3a2

561. Y+LAT2 Utilized transport
   l-tryptophan [cytosol] + sodium [extracellular space] + l-valine [extracellular space] -> l-valine [cytosol] + sodium [cytosol] + l-tryptophan [extracellular space]
   Genes: Slc7a6 and Slc3a2

562. Y+LAT2 Utilized transport
   l-valine [cytosol] + sodium [extracellular space] + l-tryptophan [extracellular space] -> l-tryptophan [cytosol] + sodium [cytosol] + l-valine [extracellular space]
   Genes: Slc7a6 and Slc3a2

563. Amino Acid-Polyamine-Organocation (APC) TCDB:2.A.3.8.1
   l-valine [cytosol] + l-tyrosine [extracellular space] <-> l-tyrosine [cytosol] + l-valine [extracellular space]
   Genes: Slc7a5

564. Y+LAT2 Utilized transport
   l-tyrosine [cytosol] + sodium [extracellular space] + l-valine [extracellular space] -> l-valine [cytosol] + sodium [cytosol] + l-tyrosine [extracellular space]
   Genes: Slc7a6 and Slc3a2

565. Y+LAT2 Utilized transport
   l-valine [cytosol] + sodium [extracellular space] + l-tyrosine [extracellular space] -> l-tyrosine [cytosol] + sodium [cytosol] + l-valine [extracellular space]
   Genes: Slc7a6 and Slc3a2

566. Y+LAT2 Utilized transport
   l-serine [cytosol] + sodium [extracellular space] + l-valine [extracellular space] -> l-valine [cytosol] + sodium [cytosol] + l-serine [extracellular space]
   Genes: Slc7a6 and Slc3a2

567. Y+LAT2 Utilized transport
   l-valine [cytosol] + sodium [extracellular space] + l-serine [extracellular space] -> l-serine [cytosol] + sodium [cytosol] + l-valine [extracellular space]
   Genes: Slc7a6 and Slc3a2

568. Amino Acid-Polyamine-Organocation (APC) TCDB:2.A.3.8.15
   l-valine [cytosol] + l-argininium(1+) [extracellular space] -> l-argininium(1+) [cytosol] + l-valine [extracellular space]
   Genes: (Slc7a6 or Slc7a9) and Slc3a2

569. Hypoxanthine transport
   hypoxanthine [extracellular space] <-> hypoxanthine [cytosol]
   Genes: Slc29a2 or LOC100754792

570. Inosine transport (diffusion)
   inosine [extracellular space] <-> inosine [cytosol]
   Genes: Slc29a2 or LOC100754792

571. K+-Cl- cotransport
   potassium [extracellular space] + chloride [extracellular space] <-> potassium [cytosol] + chloride [cytosol]
   Genes: Slc12a7 or Slc12a5 or Slc12a6 or Slc12a4

572. keratan sulfate II (core2) transport, golgi to extracellular
   keratan sulfate ii (core 2-linked) [Golgi apparatus] -> keratan sulfate ii (core 2-linked) [extracellular space]

573. keratan sulfate II (core4) transport, golgi to extracellular
   keratan sulfate ii (core 4-linked) [Golgi apparatus] -> keratan sulfate ii (core 4-linked) [extracellular space]

574. keratan sulfate I transport, golgi to extracellular
   keratan sulfate i [Golgi apparatus] -> keratan sulfate i [extracellular space]

575. lactose transport from Golgi to extracellular (via vesicle)
   lactose c12h22o11 [Golgi apparatus] -> lactose c12h22o11 [extracellular space]

576. Transport of L-malate
   (s)-malate(2-) [extracellular space] <-> (s)-malate(2-) [cytosol]

577. n2m2nmasn transport, Golgi to extracellular
   n-acetyl-beta-d-glucosaminyl-1,2-alpha-d-mannosyl-1,3-(n-acetyl-beta-d-glucosaminyl-1,2-alpha-d-mannosyl-1,6)-(n-acetyl-beta-d-glucosaminyl-1,4)-beta-d-mannosyl-1,4-n-acetyl-beta-d-glucosaminyl-r [Golgi apparatus] -> n-acetyl-beta-d-glucosaminyl-1,2-alpha-d-mannosyl-1,3-(n-acetyl-beta-d-glucosaminyl-1,2-alpha-d-mannosyl-1,6)-(n-acetyl-beta-d-glucosaminyl-1,4)-beta-d-mannosyl-1,4-n-acetyl-beta-d-glucosaminyl-r [extracellular space]

Subsystem: TRANSPORT, EXTRACELLULAR